Path2Models BMID000000141574: Arginine and proline metabolism
Organism: Bacillus megaterium (strain DSM 319)
56 reactions and 118 genes.
The model assigns no subsystems; reactions are grouped by the KEGG pathway of their KEGG reaction, so a group may be only a fragment of its pathway. Arrows are two-way because the pipeline did not curate directions.

reaction | equation | compartment | EC | gene rule | PMID
MNXR32767_i: L-Glutamate:ammonia ligase (ADP-forming) | H(+) + L-glutamine zwitterion + ADP + phosphate <-> NH4(+) + ATP + L-glutamate | intracellular | 6.3.1.2 | BMD_4086 or BMD_0804 or MetaCyc_GIVX_4086_MONOMER | -
MNXR32818_i: L-glutamate:NAD+ oxidoreductase (deaminating) | H2O + NAD(+) + L-glutamate <-> H(+) + NADH(2-) + NH4(+) + 2-oxoglutarate | intracellular | 1.4.1.2, 1.4.1.3, 1.4.1.4 | BMD_2413 or BMD_4340 or BMD_1700 or BMD_1378 or BMD_2055 or BMD_2056 or BMD_4410 or MetaCyc_GIVX_1700_MONOMER or MetaCyc_GIVX_2413_MONOMER or MetaCyc_GIVX_4340_MONOMER | -
MNXR33333_i: L-Glutamate:NADP+ oxidoreductase (deaminating) | H2O + NADP(+) + L-glutamate <-> H(+) + NH4(+) + 2-oxoglutarate + NADPH | intracellular | 1.4.1.13, 1.4.1.2, 1.4.1.3, 1.4.1.4 | BMD_1700 or BMD_1378 or BMD_2055 or BMD_2056 or BMD_2413 or BMD_4340 or BMD_4410 or MetaCyc_GIVX_1700_MONOMER or MetaCyc_GIVX_2055_MONOMER or MetaCyc_GIVX_2056_MONOMER or MetaCyc_GIVX_4410_MONOMER | -
MNXR30610_i: N2-Acetyl-L-ornithine:2-oxoglutarate aminotransferase | 2-oxoglutarate + N(2)-acetyl-L-ornithine zwitterion <-> 2-acetamido-5-oxopentanoate + L-glutamate | intracellular | 2.6.1.11 | BMD_0681 or MetaCyc_GIVX_681_MONOMER | -
MNXR571_i: N-acetyl-L-glutamate-5-semialdehyde:NADP+ 5-oxidoreductase (phosphrylating) | H(+) + N-acetyl-L-gamma-glutamyl phosphate(3-) + NADPH <-> 2-acetamido-5-oxopentanoate + NADP(+) + phosphate | intracellular | 1.2.1.38 | BMD_0678 or MetaCyc_GIVX_678_MONOMER | -
MNXR32829_i: (S)-1-pyrroline-5-carboxylate:NADP+ oxidoreductase | 2 H2O + (S)-1-pyrroline-5-carboxylate + NADP(+) <-> H(+) + NADPH + L-glutamate | intracellular | 1.5.1.12 | BMD_0662 or BMD_3813 or MetaCyc_GIVX_662_MONOMER or MetaCyc_GIVX_3813_MONOMER | -
MNXR32746_i: L-Glutamine amidohydrolase | H2O + L-glutamine zwitterion <-> NH4(+) + L-glutamate | intracellular | 1.4.1.13, 1.4.7.1, 3.5.1.2, 3.5.1.38, 4.3.3.6, 6.3.5.4, 6.3.5.5 | BMD_0804 or BMD_4086 or MetaCyc_GIVX_656_MONOMER or MetaCyc_GIVX_682_MONOMER or MetaCyc_GIVX_683_MONOMER or MetaCyc_GIVX_804_MONOMER or MetaCyc_GIVX_1109_MONOMER or MetaCyc_GIVX_2055_MONOMER or MetaCyc_GIVX_2056_MONOMER or MetaCyc_GIVX_4240_MONOMER or MetaCyc_GIVX_4241_MONOMER or MetaCyc_GIVX_4410_MONOMER | -
MNXR32068_i: (S)-1-pyrroline-5-carboxylate:NAD+ oxidoreductase | 2 H2O + (S)-1-pyrroline-5-carboxylate + NAD(+) <-> H(+) + NADH(2-) + L-glutamate | intracellular | 1.5.1.-, 1.5.1.12 | BMD_0662 or BMD_3813 | -
MNXR30582_i: acetyl-CoA:L-glutamate N-acetyltransferase | H(+) + CoA + N-acetyl-L-glutamate(2-) <-> acetyl-CoA(4-) + L-glutamate | intracellular | 2.1.4.1, 2.3.1.1 | BMD_0679 or MetaCyc_GIVX_679_MONOMER | -
MNXR4515_i: acetyl-CoA:putrescine N-acetyltransferase | H(+) + N-acetylputrescinium + CoA <-> putrescine + acetyl-CoA(4-) | intracellular | 2.3.1.57 | BMD_1724 or MetaCyc_GIVX_3701_MONOMER | -
MNXR4892_i: S-adenosylmethioninamine:putrescine 3-aminopropyltransferase | H(+) + spermidine(3+) + 5'-S-methyl-5'-thioadenosine <-> putrescine + S-adenosylmethioninaminium | intracellular | 2.5.1.16 | BMD_0781 or BMD_5178 or MetaCyc_GIVX_2914_MONOMER or MetaCyc_GIVX_781_MONOMER or MetaCyc_GIVX_5178_MONOMER | -
MNXR484_i: S-adenosyl-L-methionine carboxy-lyase [(5-deoxy-5-adenosyl)(3-aminopropyl)methylsulfonium-forming] | H(+) + S-adenosyl-L-methionine <-> CO(2) + S-adenosylmethioninaminium | intracellular | 4.1.1.50 | BMD_4745 or MetaCyc_GIVX_2914_MONOMER or MetaCyc_GIVX_4745_MONOMER | -
MNXR4895_i: S-adenosylmethioninamine:spermidine 3-aminopropyltransferase | H(+) + 5'-S-methyl-5'-thioadenosine + spermine(4+) <-> spermidine(3+) + S-adenosylmethioninaminium | intracellular | 2.5.1.16, 2.5.1.22 | BMD_0781 or BMD_5178 | -
MNXR5297_i: Urea amidohydrolase | 2 H(+) + urea + H2O <-> CO(2) + 2 NH4(+) | intracellular | 3.5.1.5 | BMD_2989 or BMD_2990 or BMD_2991 or MetaCyc_GIVX_2989_MONOMER or MetaCyc_GIVX_2990_MONOMER or MetaCyc_GIVX_2991_MONOMER | -
MNXR4440_i: L-Proline,2-oxoglutarate:oxygen oxidoreductase (4-hydroxylating) | CO(2) + succinate(2-) + trans-4-hydroxy-L-proline zwitterion <-> L-proline + 2-oxoglutarate + dioxygen | intracellular | 1.14.11.-, 1.14.11.2, 1.14.11.29 | BMD_2875 | -
MNXR32762_i: L-Ornithine:2-oxo-acid aminotransferase | L-ornithinium(1+) + 2-oxoglutarate <-> L-glutamic 5-semialdehyde zwitterion + L-glutamate | intracellular | 2.6.1.13 | BMD_0663 | -
MNXR32297_i: L-Glutamate 5-semialdehyde:NAD+ oxidoreductase | H2O + L-glutamic 5-semialdehyde zwitterion + NAD(+) <-> 2 H(+) + NADH(2-) + L-glutamate | intracellular | 1.5.1.12 | BMD_0662 or BMD_3813 | -
MNXR33559_i: N2-Acetyl-L-ornithine:L-glutamate N-acetyltransferase | L-ornithinium(1+) + N-acetyl-L-glutamate(2-) <-> N(2)-acetyl-L-ornithine zwitterion + L-glutamate | intracellular | 2.3.1.35 | BMD_0679 or BMD_0884 or BMD_4027 or MetaCyc_GIVX_679_MONOMER | -
MNXR437_i: N2-Acetyl-L-ornithine amidohydrolase | H2O + N(2)-acetyl-L-ornithine zwitterion <-> L-ornithinium(1+) + acetate | intracellular | 3.5.1.14, 3.5.1.16 | BMD_0884 or BMD_4027 or BMD_0679 or MetaCyc_GIVX_884_MONOMER or MetaCyc_GIVX_4027_MONOMER | -
MNXR3940_i: Carbamoyl-phosphate:L-ornithine carbamoyltransferase | H(+) + L-citrulline zwitterion + phosphate <-> L-ornithinium(1+) + carbamoyl phosphate(2-) | intracellular | 2.1.3.3 | BMD_0684 or MetaCyc_GIVX_684_MONOMER | -
MNXR780_i: L-Arginine amidinohydrolase | H2O + L-argininium(1+) <-> L-ornithinium(1+) + urea | intracellular | 3.5.3.1 | BMD_0185 or BMD_3891 or MetaCyc_GIVX_185_MONOMER or MetaCyc_GIVX_3891_MONOMER | -
MNXR558_i: Agmatine amidinohydrolase | H2O + agmatinium(2+) <-> urea + putrescine | intracellular | 3.5.3.11 | BMD_2214 or BMD_5177 or MetaCyc_GIVX_865_MONOMER or MetaCyc_GIVX_2214_MONOMER or MetaCyc_GIVX_5177_MONOMER | -
MNXR32288_i: putrescine:2-oxoglutarate aminotransferase | putrescine + 2-oxoglutarate <-> 4-ammoniobutanal + L-glutamate | intracellular | 2.6.1.29, 2.6.1.82 | BMD_0864 | -
MNXR14923_i: 4-Aminobutyraldehyde:NAD+ oxidoreductase | H2O + 4-ammoniobutanal + NADP(+) <-> 2 H(+) + 4-aminobutanoate + NADPH | intracellular | 1.2.1.3 | BMD_1546 or BMD_2096 or BMD_2336 or BMD_3376 | -
MNXR337_i: 4-aminobutanal:NAD+ 1-oxidoreductase | H2O + 4-ammoniobutanal + NAD(+) <-> 2 H(+) + NADH(2-) + 4-aminobutanoate | intracellular | 1.2.1.-, 1.2.1.19, 1.2.1.3 | BMD_1546 or BMD_2096 or BMD_2336 or BMD_3376 | -
MNXR4062_i: L-Proline:NAD+ 5-oxidoreductase | H(+) + H(+) + NADH(2-) + (S)-1-pyrroline-5-carboxylate <-> L-proline + NAD(+) | intracellular | 1.5.1.2, 1.5.99.8 | BMD_1968 or BMD_2243 or BMD_4400 or BMD_3814 or BMD_4994 or BMD_5071 | -
MNXR3011_i: trans-4-Hydroxy-L-proline:NAD+ 5-oxidoreductase | H(+) + H(+) + NADH(2-) + 1-pyrroline-3-hydroxy-5-carboxylate <-> NAD(+) + trans-4-hydroxy-L-proline zwitterion | intracellular | 1.5.1.12, 1.5.1.2 | BMD_1968 or BMD_2243 or BMD_4400 | -
MNXR3012_i: trans-4-Hydroxy-L-proline:NADP+ 5-oxidoreductase | H(+) + H(+) + NADPH + 1-pyrroline-3-hydroxy-5-carboxylate <-> NADP(+) + trans-4-hydroxy-L-proline zwitterion | intracellular | 1.5.1.12, 1.5.1.2 | BMD_1968 or BMD_2243 or BMD_4400 | -
MNXR59472_i: trans-4-Hydroxy-L-proline:(acceptor) oxidoreductase | H(+) + FADH2 + 1-pyrroline-3-hydroxy-5-carboxylate <-> trans-4-hydroxy-L-proline zwitterion + FAD | intracellular | 1.5.-.-, 1.5.1.12, 1.5.99.8 | BMD_1968 or BMD_2243 or BMD_4400 | -
MNXR55820_i: L-Proline:NADP+ 5-oxidoreductase | 2 H(+) + (S)-1-pyrroline-5-carboxylate + NADPH <-> L-proline + NADP(+) | intracellular | 1.5.1.2 | BMD_1968 or BMD_2243 or BMD_4400 or BMD_3814 or BMD_4994 or BMD_5071 or MetaCyc_GIVX_1968_MONOMER or MetaCyc_GIVX_2243_MONOMER or MetaCyc_GIVX_4400_MONOMER | -
MNXR26535_i: L-1-Pyrroline-3-hydroxy-5-carboxylate:NADP+ oxidoreductase | 2 H2O + NADP(+) + 1-pyrroline-3-hydroxy-5-carboxylate <-> H(+) + 4-hydroxy-L-glutamate(1-) + NADPH | intracellular | 1.5.1.12 | BMD_0662 or BMD_3813 | -
MNXR26532_i: L-1-Pyrroline-3-hydroxy-5-carboxylate:NAD+ oxidoreductase | 2 H2O + NAD(+) + 1-pyrroline-3-hydroxy-5-carboxylate <-> H(+) + NADH(2-) + 4-hydroxy-L-glutamate(1-) | intracellular | 1.5.1.-, 1.5.1.12 | BMD_0662 or BMD_3813 or MetaCyc_GIVX_662_MONOMER or MetaCyc_GIVX_3813_MONOMER | -
MNXR54919_i: L-erythro-4-Hydroxyglutamate:NAD+ oxidoreductase | H2O + L-4-hydroxyglutamate semialdehyde + NAD(+) <-> 2 H(+) + NADH(2-) + 4-hydroxy-L-glutamate(1-) | intracellular | 1.5.1.12, 1.5.99.8 | BMD_0662 or BMD_3813 or BMD_3814 or BMD_4994 or BMD_5071 | -
MNXR59766_i: L-erythro-4-hydroxyglutamate:2-oxoglutarate aminotransferase | 2-oxoglutarate + 4-hydroxy-L-glutamate(1-) <-> L-glutamate + D-4-hydroxy-2-oxoglutarate | intracellular | 2.6.1.1, 2.6.1.23 | BMD_1378 or BMD_4023 | -
MNXR59767_i: D-Aspartate:2-oxoglutarate aminotransferase | 4-hydroxy-L-glutamate(1-) + oxaloacetate <-> D-4-hydroxy-2-oxoglutarate + D-aspartate(1-) | intracellular | 2.6.1.21 | BMD_4023 or BMD_1378 | -
MNXR56317_i: D-4-Hydroxy-2-oxoglutarate glyoxylate-lyase | pyruvate + glyoxylate <-> D-4-hydroxy-2-oxoglutarate | intracellular | 4.1.1.3, 4.1.2.14, 4.1.3.16 | BMD_2973 | -
MNXR32778_i: ATP:L-glutamate 5-phosphotransferase | ATP + L-glutamate <-> L-gamma-glutamyl phosphate(2-) + ADP | intracellular | 2.7.2.11 | BMD_2244 or BMD_5224 or MetaCyc_GIVX_2244_MONOMER or MetaCyc_GIVX_5224_MONOMER | -
MNXR2454_i: L-glutamate-5-semialdehyde:NADP+ 5-oxidoreductase (phosphorylating) | H(+) + L-gamma-glutamyl phosphate(2-) + NADPH <-> L-glutamic 5-semialdehyde zwitterion + NADP(+) + phosphate | intracellular | 1.2.1.41 | BMD_2245 or BMD_5223 or MetaCyc_GIVX_2245_MONOMER or MetaCyc_GIVX_5223_MONOMER | -
MNXR2453_i: R03314 | H(+) + H2O + (S)-1-pyrroline-5-carboxylate <-> L-glutamic 5-semialdehyde zwitterion | intracellular | - | - | -
MNXR55774_i: L-Arginine,NADPH:oxygen oxidoreductase (N-(omega)-hydroxyarginine-forming) | H(+) + dioxygen + NADPH + L-argininium(1+) <-> H(+) + N(omega)-hydroxyarginine + H2O + NADP(+) | intracellular | 1.14.13.165, 1.14.13.39 | BMD_0363 or MetaCyc_GIVX_363_MONOMER | -
MNXR55775_i: N-(omega)-Hydroxyarginine,NADPH:oxygen oxidoreductase (nitric-oxide-forming) | H(+) + 2 H2O + 2 L-citrulline zwitterion + 2 nitric oxide + NADP(+) <-> 2 H(+) + 2 N(omega)-hydroxyarginine + 2 dioxygen + NADPH | intracellular | 1.14.13.165, 1.14.13.39 | BMD_0363 or MetaCyc_GIVX_363_MONOMER | -
MNXR7577_i: L-Arginine,NADPH:oxygen oxidoreductase (nitric-oxide-forming) | 4 H2O + 2 L-citrulline zwitterion + 2 nitric oxide + 3 NADP(+) <-> H(+) + 4 dioxygen + 3 NADPH + 2 L-argininium(1+) | intracellular | 1.14.13.165, 1.14.13.39 | BMD_0363 or MetaCyc_GIVX_363_MONOMER | -
MNXR782_i: 2-(Nomega-L-arginino)succinate arginine-lyase (fumarate-forming) | L-argininium(1+) + fumarate(2-) <-> (N(omega)-L-arginino)succinate(1-) | intracellular | 4.3.2.1 | BMD_4775 or MetaCyc_GIVX_4775_MONOMER | -
MNXR783_i: L-Citrulline:L-aspartate ligase (AMP-forming) | H(+) + diphosphate(3-) + AMP + (N(omega)-L-arginino)succinate(1-) <-> L-citrulline zwitterion + ATP + L-aspartate(1-) | intracellular | 6.3.4.5 | BMD_4776 or MetaCyc_GIVX_4776_MONOMER | -
MNXR8886_i: N-acetyl-L-citrulline amidohydrolase | H2O + N-acetyl-L-citrullinate <-> L-citrulline zwitterion + acetate | intracellular | 3.5.1.16, 3.5.1.- | BMD_0884 or BMD_4027 or MetaCyc_GIVX_884_MONOMER or MetaCyc_GIVX_4027_MONOMER | -
MNXR6538_i: N-Acetylputrescine acetylhydrolase | putrescine + acetate <-> N-acetylputrescinium + H2O | intracellular | 3.5.1.62 | BMD_1724 | -
MNXR777_i: L-Arginine iminohydrolase | H2O + L-argininium(1+) <-> NH4(+) + L-citrulline zwitterion | intracellular | 3.5.3.15, 3.5.3.6 | BMD_0363 | -
MNXR681_i: urea-1-carboxylate amidohydrolase | 3 H(+) + urea-1-carboxylate + H2O <-> 2 CO(2) + 2 NH4(+) | intracellular | 3.5.1.54 | BMD_0981 or MetaCyc_GIVX_960_MONOMER or MetaCyc_GIVX_961_MONOMER or MetaCyc_GIVX_981_MONOMER or MetaCyc_GIVX_2465_MONOMER or MetaCyc_GIVX_2466_MONOMER | -
MNXR778_i: L-arginine carboxy-lyase (agmatine-forming) | H(+) + L-argininium(1+) <-> CO(2) + agmatinium(2+) | intracellular | 4.1.1.19 | MetaCyc_GIVX_1333_MONOMER | -
MNXR1064_i: ATP:carbamate phosphotransferase | 2 H(+) + carbamoyl phosphate(2-) + ADP <-> CO(2) + NH4(+) + ATP | intracellular | 2.7.2.2 | - | -
MNXR5481_i: Creatinine iminohydrolase | H(+) + creatinine + H2O <-> NH4(+) + N-methylhydantoin | intracellular | 3.5.4.1, 3.5.4.21 | BMD_0986 | -
MNXR3689_i: N4-Acetylaminobutanal:NAD+ oxidoreductase | 2 H(+) + NADH(2-) + 4-acetamidobutanoate <-> 4-acetamidobutanal + H2O + NAD(+) | intracellular | 1.2.1.3 | BMD_1546 or BMD_2096 or BMD_2336 or BMD_3376 or MetaCyc_GIVX_953_MONOMER or MetaCyc_GIVX_979_MONOMER or MetaCyc_GIVX_1844_MONOMER or MetaCyc_GIVX_1994_MONOMER or MetaCyc_GIVX_2096_MONOMER or MetaCyc_GIVX_2336_MONOMER or MetaCyc_GIVX_3376_MONOMER or MetaCyc_GIVX_3575_MONOMER or MetaCyc_GIVX_1546_MONOMER | -
MNXR4831_i: N-succinyl-L-glutamate 5-semialdehyde:NAD+ oxidoreductase | 2 H(+) + NADH(2-) + N-(3-carboxylatopropanoyl)-L-glutamate(3-) <-> N-succinyl-L-glutamic 5-semialdehyde(2-) + H2O + NAD(+) | intracellular | 1.2.1.71 | MetaCyc_GIVX_2096_MONOMER | -
MNXR56693_i: L-proline:(acceptor) oxidoreductase | H(+) + AH2 + (S)-1-pyrroline-5-carboxylate <-> L-proline + an oxidized electron acceptor | intracellular | 1.5.99.8 | BMD_3814 or BMD_4994 or BMD_5071 or BMD_1968 or BMD_2243 or BMD_4400 or MetaCyc_GIVX_3814_MONOMER or MetaCyc_GIVX_4994_MONOMER or MetaCyc_GIVX_5071_MONOMER | -
MNXR5299_i: Urea:carbon-dioxide ligase (ADP-forming) | H(+) + urea-1-carboxylate + ADP + phosphate <-> urea + ATP + bicarbonate | intracellular | 6.3.4.6 | BMD_0982 | -
MNXR382_i: ATP:N-acetyl-L-glutamate 5-phosphotransferase | ATP + N-acetyl-L-glutamate(2-) <-> N-acetyl-L-gamma-glutamyl phosphate(3-) + ADP | intracellular | 2.7.2.8 | BMD_0680 or MetaCyc_GIVX_680_MONOMER | -

Genes: BMD_2989, BMD_2990, BMD_2991, MetaCyc_GIVX_2989_MONOMER, MetaCyc_GIVX_2990_MONOMER, MetaCyc_GIVX_2991_MONOMER, BMD_4776, MetaCyc_GIVX_4776_MONOMER, BMD_4775, MetaCyc_GIVX_4775_MONOMER, BMD_2413, BMD_4340, BMD_1700, BMD_1378, BMD_2055, BMD_2056, BMD_4410, MetaCyc_GIVX_1700_MONOMER, MetaCyc_GIVX_2413_MONOMER, MetaCyc_GIVX_4340_MONOMER, MetaCyc_GIVX_2055_MONOMER, MetaCyc_GIVX_2056_MONOMER, MetaCyc_GIVX_4410_MONOMER, BMD_4086, BMD_0804, MetaCyc_GIVX_4086_MONOMER, MetaCyc_GIVX_656_MONOMER, MetaCyc_GIVX_682_MONOMER, MetaCyc_GIVX_683_MONOMER, MetaCyc_GIVX_804_MONOMER, MetaCyc_GIVX_1109_MONOMER, MetaCyc_GIVX_4240_MONOMER, MetaCyc_GIVX_4241_MONOMER, BMD_0662, BMD_3813, MetaCyc_GIVX_662_MONOMER, MetaCyc_GIVX_3813_MONOMER, BMD_0781, BMD_5178, MetaCyc_GIVX_2914_MONOMER, MetaCyc_GIVX_781_MONOMER, MetaCyc_GIVX_5178_MONOMER, BMD_4745, MetaCyc_GIVX_4745_MONOMER, BMD_0684, MetaCyc_GIVX_684_MONOMER, BMD_0185, BMD_3891, MetaCyc_GIVX_185_MONOMER, MetaCyc_GIVX_3891_MONOMER, BMD_0679, MetaCyc_GIVX_679_MONOMER, BMD_0680, MetaCyc_GIVX_680_MONOMER, BMD_0678, MetaCyc_GIVX_678_MONOMER, BMD_0681, MetaCyc_GIVX_681_MONOMER, BMD_0884, BMD_4027, MetaCyc_GIVX_884_MONOMER, MetaCyc_GIVX_4027_MONOMER, BMD_0663, BMD_1968, BMD_2243, BMD_4400, BMD_3814, BMD_4994, BMD_5071, MetaCyc_GIVX_1968_MONOMER, MetaCyc_GIVX_2243_MONOMER, MetaCyc_GIVX_4400_MONOMER, MetaCyc_GIVX_3814_MONOMER, MetaCyc_GIVX_4994_MONOMER, MetaCyc_GIVX_5071_MONOMER, BMD_2875, BMD_4023, BMD_2973, BMD_0363, MetaCyc_GIVX_363_MONOMER, BMD_2214, BMD_5177, MetaCyc_GIVX_865_MONOMER, MetaCyc_GIVX_2214_MONOMER, MetaCyc_GIVX_5177_MONOMER, BMD_2244, BMD_5224, MetaCyc_GIVX_2244_MONOMER, MetaCyc_GIVX_5224_MONOMER, BMD_2245, BMD_5223, MetaCyc_GIVX_2245_MONOMER, MetaCyc_GIVX_5223_MONOMER, BMD_0864, BMD_1546, BMD_2096, BMD_2336, BMD_3376, BMD_1724, MetaCyc_GIVX_3701_MONOMER, MetaCyc_GIVX_953_MONOMER, MetaCyc_GIVX_979_MONOMER, MetaCyc_GIVX_1844_MONOMER, MetaCyc_GIVX_1994_MONOMER, MetaCyc_GIVX_2096_MONOMER, MetaCyc_GIVX_2336_MONOMER, MetaCyc_GIVX_3376_MONOMER, MetaCyc_GIVX_3575_MONOMER, MetaCyc_GIVX_1546_MONOMER, BMD_0982, BMD_0981, MetaCyc_GIVX_960_MONOMER, MetaCyc_GIVX_961_MONOMER, MetaCyc_GIVX_981_MONOMER, MetaCyc_GIVX_2465_MONOMER, MetaCyc_GIVX_2466_MONOMER, BMD_0986, MetaCyc_GIVX_1333_MONOMER